Methylglyoxal Metabolism in Escherichia coli O176:H45 (genome 2810408.4)
Subsystem of BiGGr 2810408_4, a genome-scale metabolic model of Escherichia coli O176:H45 (genome 2810408.4). It holds 9 reactions and 10 genes.
The model file names no subsystems; reactions are grouped by the subsystem or pathway that their identifiers have in BiGG, VMH, KEGG or MetaCyc, so a group may be only a fragment of its pathway.

1. methylglyoxal synthase, EC 4.2.3.3
   glycerone phosphate(2-) -> methylglyoxal + phosphate  (cytosol)
   Genes: GBDBDDFG_02750
   Rhea 17937

2. lactoylglutathione lyase, EC 4.4.1.5
   glutathionate(1-) + methylglyoxal -> (R)-S-lactoylglutathionate(1-)  (cytosol)
   Genes: GBDBDDFG_02116
   Rhea 19069

3. hydroxyacylglutathione hydrolase, EC 3.1.2.6
   H2O + (R)-S-lactoylglutathionate(1-) -> glutathionate(1-) + hydron + (R)-lactate  (cytosol)
   Genes: GBDBDDFG_03554
   Rhea 25245

4. aldose reductase (methylglyoxal), EC 1.1.1, 1.1.1.-
   hydron + methylglyoxal + NADPH(4-) -> hydroxyacetone + NADP(3-)  (cytosol)
   Genes: GBDBDDFG_00684 or GBDBDDFG_03559 or GBDBDDFG_01990 or GBDBDDFG_00693
   Rhea 27986

5. L-Lactaldehyde:NADP+ 1-oxidoreductase, EC 1.1.1.283, 1.2.1.49
   hydron + methylglyoxal + NADPH(4-) -> (S)-lactaldehyde + NADP(3-)  (cytosol)
   Rhea 21748

6. D-Lactaldehyde:NAD+ 1-oxidoreductase, EC 1.1.1.78, 1.1.1.79
   hydron + methylglyoxal + NADH(2-) -> (R)-lactaldehyde + NAD(1-)  (cytosol)
   Genes: GBDBDDFG_04187
   Rhea 24528

7. aldose reductase (methylglyoxal) (nadh)
   hydron + methylglyoxal + NADH(2-) -> hydroxyacetone + NAD(1-)  (cytosol)
   Genes: GBDBDDFG_02000
   Rhea 35615

8. glyoxalase III, EC 4.2.1.130
   H2O + methylglyoxal -> hydron + (R)-lactate  (cytosol)
   Genes: GBDBDDFG_01811
   Rhea 27754

9. Aminoacetone:oxygen oxidoreductase(deaminating)(flavin-containing), EC 1.4.3.21, 1.4.3.4, 1.4.3.6
   ammonioacetone + H2O + dioxygen -> hydrogen peroxide + methylglyoxal + ammonium  (cytosol)
   Rhea 28186